One subsystem of Path2Models BMID000000142367, a genome-scale metabolic model of Escherichia coli O18:K1:H7 (strain IHE3034 / ExPEC): 15 reactions and 22 genes.
The model assigns no subsystems; reactions are grouped by the KEGG pathway of their KEGG reaction, so a group may be only a fragment of its pathway. Arrows are two-way because the pipeline did not curate directions.

1. UDP-N-acetylmuramoyl-L-alanyl-D-glutamyl-meso-2,6-diaminoheptanedioate:D-alanyl-D-alanine ligase(ADP-forming), EC 6.3.2.10, 6.3.2.15
   H(+) + UDP-N-acetylmuramoyl-L-alanyl-D-glutamyl-6-carboxy-L-lysyl-D-alanyl-D-alanine + ADP + phosphate <-> UDP-N-acetylmuramoyl-L-alanyl-D-gamma-glutamyl-meso-2,6-diaminoheptanedioate(4-) + ATP + D-alanyl-D-alanine  (intracellular)
   Genes: ECOK1_0087 or MetaCyc_GI9T_87_MONOMER

2. D-alanine:D-alanine ligase (ADP-forming), EC 6.3.2.4
   H(+) + D-alanyl-D-alanine + ADP + phosphate <-> 2 D-alanine zwitterion + ATP  (intracellular)
   Genes: ECOK1_0093 or ECOK1_0359 or MetaCyc_GI9T_93_MONOMER or MetaCyc_GI9T_359_MONOMER

3. UDP-N-acetylmuramoyl-L-alanyl-D-glutamyl-L-lysine:alanyl-D-alanine ligase (ADP-forming), EC 6.3.2.10
   H(+) + ADP + UDP-N-acetyl-alpha-D-muramoyl-L-alanyl-gamma-D-glutamyl-L-lysyl-D-alanyl-D-alanine + phosphate <-> ATP + D-alanyl-D-alanine + UDP-N-acetylmuramoyl-L-alanyl-D-gamma-glutamyl-L-lysine(3-)  (intracellular)
   Genes: ECOK1_0087

4. UDP-N-acetylmuramoyl-L-alanyl-D-glutamate:(L)-meso-2,6-diaminoheptanedioate gamma-ligase (ADP-forming), EC 6.3.2.13
   H(+) + UDP-N-acetylmuramoyl-L-alanyl-D-gamma-glutamyl-meso-2,6-diaminoheptanedioate(4-) + ADP + phosphate <-> ATP + meso-2,6-diaminopimelic acid dizwitterion + UDP-N-acetylmuramoyl-L-alanyl-D-glutamate(4-)  (intracellular)
   Genes: ECOK1_0086 or MetaCyc_GI9T_86_MONOMER

5. UDP-N-acetylmuramoyl-L-alanine:D-glutamate ligase(ADP-forming), EC 6.3.2.9
   H(+) + ADP + phosphate + UDP-N-acetylmuramoyl-L-alanyl-D-glutamate(4-) <-> UDP-N-acetylmuramoyl-L-alaninate(3-) + ATP + D-glutamate  (intracellular)
   Genes: ECOK1_0089 or MetaCyc_GI9T_89_MONOMER

6. UDP-N-acetylmuramate:L-alanine ligase (ADP-forming), EC 6.3.2.8
   H(+) + UDP-N-acetylmuramoyl-L-alaninate(3-) + ADP + phosphate <-> ATP + L-alanine zwitterion + UDP-N-acetyl-alpha-D-muramate  (intracellular)
   Genes: ECOK1_0092 or MetaCyc_GI9T_92_MONOMER

7. UDP-N-acetylmuramate:NADP+ oxidoreductase, EC 1.1.1.158
   H(+) + NADH(2-) + UDP-N-acetyl-3-O-(1-carboxylatovinyl)-alpha-D-glucosamine <-> UDP-N-acetyl-alpha-D-muramate + NAD(+)  (intracellular)
   Genes: ECOK1_4448

8. UDP-N-acetylmuramate:NADP+ oxidoreductase, EC 1.1.1.158
   H(+) + UDP-N-acetyl-3-O-(1-carboxylatovinyl)-alpha-D-glucosamine + NADPH <-> NADP(+) + UDP-N-acetyl-alpha-D-muramate  (intracellular)
   Genes: ECOK1_4448 or MetaCyc_GI9T_4446_MONOMER

9. undecaprenyl-diphosphate phosphohydrolase, EC 3.6.1.27
   H2O + Undecaprenyl diphosphate <-> H(+) + ditrans,octacis-undecaprenyl phosphate + phosphate  (intracellular)
   Genes: ECOK1_3488

10. UDPMurAc(oyl-L-Ala-D-gamma-Glu-L-Lys-D-Ala-D-Ala):undecaprenyl-phosphate phospho-N-acetylmuramoyl-pentapeptide-transferase, EC 2.7.8.13
   undecaprenyldiphosphonato-N-acetylmuramoyl-L-alanyl-D-gamma-glutamyl-L-lysyl-D-alanyl-D-alanine + UMP(2-) <-> UDP-N-acetyl-alpha-D-muramoyl-L-alanyl-gamma-D-glutamyl-L-lysyl-D-alanyl-D-alanine + ditrans,octacis-undecaprenyl phosphate  (intracellular)
   Genes: ECOK1_0088

11. UDP-N-acetylmuramoyl-L-alanyl-gamma-D-glutamyl-meso-2,6-diaminopimeloyl-D-alanyl-D-alanine:undecaprenyl-phosphate phospho-N-acetylmuramoyl-pentapeptide-transferase, EC 2.7.8.13
   UDP-N-acetylmuramoyl-L-alanyl-D-glutamyl-6-carboxy-L-lysyl-D-alanyl-D-alanine + ditrans,octacis-undecaprenyl phosphate <-> N-acetylmuramoyl-L-alanyl-D-glutamyl-meso-2,6-diaminopimelyl-D-alanyl-D-alanine-diphosphoundecaprenol + UMP(2-)  (intracellular)
   Genes: ECOK1_0088 or MetaCyc_GI9T_88_MONOMER

12. UDP-N-acetyl-D-glucosamine:undecaprenyl-diphospho-N-acetylmuramoyl-L-alanyl-gamma-D-glutamyl-meso-2,6-diaminopimeloyl-D-alanyl-D-alanine 4-beta-N-acetylglucosaminlytransferase, EC 2.4.1.227
   H(+) + N-acetylmuramoyl-L-alanyl-D-glutamyl-meso-2,6-diaminopimelyl-D-alanyl-D-alanine-diphosphoundecaprenyl-N-acetylglucosamine + UDP <-> N-acetylmuramoyl-L-alanyl-D-glutamyl-meso-2,6-diaminopimelyl-D-alanyl-D-alanine-diphosphoundecaprenol + UDP-N-acetyl-alpha-D-glucosamine(2-)  (intracellular)
   Genes: ECOK1_0091 or MetaCyc_GI9T_91_MONOMER

13. Phosphoenolpyruvate:UDP-N-acetyl-D-glucosamine 1-carboxyvinyl-transferase, EC 2.5.1.7
   UDP-N-acetyl-alpha-D-glucosamine(2-) + phosphoenolpyruvate <-> UDP-N-acetyl-3-O-(1-carboxylatovinyl)-alpha-D-glucosamine + phosphate  (intracellular)
   Genes: ECOK1_3610 or MetaCyc_GI9T_3608_MONOMER

14. UDP-N-acetyl-D-glucosamine:N-acetyl-alpha-D-muramyl(oyl-L-Ala-gamma-D-Glu-L-Lys-D-Ala-D-Ala)-diphosphoundecaprenol 4-beta-N-acetylglucosaminlytransferase, EC 2.4.1.227
   H(+) + undecaprenyldiphosphonato-N-acetyl-(N-acetylglucosaminyl)muramoyl-L-alanyl-gamma-D-glutamyl-L-lysyl-D-alanyl-D-alanine + UDP <-> undecaprenyldiphosphonato-N-acetylmuramoyl-L-alanyl-D-gamma-glutamyl-L-lysyl-D-alanyl-D-alanine + UDP-N-acetyl-alpha-D-glucosamine(2-)  (intracellular)
   Genes: ECOK1_0091 or MetaCyc_GI9T_91_MONOMER

15. ATP:undecaprenol phosphotransferase, EC 2.7.1.66
   H(+) + ADP + ditrans,octacis-undecaprenyl phosphate <-> ATP + di-trans,poly-cis-undecaprenol  (intracellular)
   Genes: MetaCyc_GI9T_3486_MONOMER

Genes: ECOK1_0087, MetaCyc_GI9T_87_MONOMER, ECOK1_0086, MetaCyc_GI9T_86_MONOMER, ECOK1_0092, MetaCyc_GI9T_92_MONOMER, ECOK1_0089, MetaCyc_GI9T_89_MONOMER, ECOK1_0093, ECOK1_0359, MetaCyc_GI9T_93_MONOMER, MetaCyc_GI9T_359_MONOMER, ECOK1_3610, MetaCyc_GI9T_3608_MONOMER, ECOK1_4448, MetaCyc_GI9T_4446_MONOMER, ECOK1_3488, ECOK1_0091, MetaCyc_GI9T_91_MONOMER, ECOK1_0088, MetaCyc_GI9T_88_MONOMER, MetaCyc_GI9T_3486_MONOMER

Subsystem: Peptidoglycan biosynthesis